One subsystem of SRR9221952.asm1 (Gibbons-Lab/2021_microbiome_course_data), a genome-scale metabolic model of an organism or community that the file does not name: 10 reactions and 6 genes.
The model file names no subsystems; reactions are grouped by the subsystem or pathway that their identifiers have in BiGG, VMH, KEGG or MetaCyc, so a group may be only a fragment of its pathway.

- L-Glutamate + 3-(Imidazol-4-yl)-2-oxopropyl phosphate -> 2-Oxoglutarate + L-Histidinol phosphate in the cytosol. Histidinol-phosphate transaminase (EC 2.6.1.9), encoded by k141_1202_52 or k141_393_34 or k141_970_1.
- H2O + L-Histidinol phosphate -> L-Histidinol + Phosphate in the cytosol. Histidinol-phosphatase (EC 3.1.3.15), encoded by k141_702_19.
- H2O + L-Histidinol + 2 NAD+ -> 3 H+ + L-Histidine + 2 NADH in the cytosol. Histidinol dehydrogenase, cytosol (EC 1.1.1.23), no gene assigned.
- L-Histidine -> Ammonium + Urocanate in the cytosol. Histidase r (EC 4.3.1.3), no gene assigned.
- H2O + Urocanate -> 4-Imidazolone-5-propanoate in the cytosol. Urocanase (EC 4.2.1.49), no gene assigned.
- ATP + Alpha-D-Ribose 5-phosphate <-> AMP + H+ + 5-Phospho-alpha-D-ribose 1-diphosphate in the cytosol. Phosphoribosylpyrophosphate synthetase (EC 2.7.6.1), encoded by k141_106_70.
- ATP + 5-Phospho-alpha-D-ribose 1-diphosphate -> Diphosphate + 1-(5-Phosphoribosyl)-ATP in the cytosol. ATP phosphoribosyltransferase (EC 2.4.2.17), no gene assigned.
- H2O + 1-(5-Phosphoribosyl)-ATP -> H+ + Diphosphate + 1-(5-Phosphoribosyl)-AMP in the cytosol. Phosphoribosyl-ATP pyrophosphatase (EC 3.6.1.31), encoded by k141_566_17.
- H2O + 1-(5-Phosphoribosyl)-AMP -> 1-(5-Phosphoribosyl)-5-[(5-phosphoribosylamino)methylideneamino]imidazole-4-carboxamide in the cytosol. Phosphoribosyl-AMP cyclohydrolase (EC 3.5.4.19), no gene assigned.
- 1-(5-Phosphoribosyl)-5-[(5-phosphoribosylamino)methylideneamino]imidazole-4-carboxamide <-> 5-[(5-phospho-1-deoxyribulos-1-ylamino)methylideneamino]-1-(5-phosphoribosyl)imidazole-4-carboxamide in the cytosol. 1-(5-phosphoribosyl)-5-[(5-phosphoribosylamino)methylideneamino)imidazole-4-carboxamide isomerase (EC 5.3.1.16), no gene assigned.

Subsystem: Histidine metabolism